SRR9274653.asm1 (Gibbons-Lab/2021_microbiome_course_data): Amino acids and related molecules
Organism: an organism or community that the file does not name
13 reactions and 9 genes.
The model file names no subsystems; reactions are grouped by the subsystem or pathway that their identifiers have in BiGG, VMH, KEGG or MetaCyc, so a group may be only a fragment of its pathway.

- N2-Acetyl-L-ornithine + H2O => Acetate + L Ornithine in the cytosol. Acetylornithine deacetylase (EC 3.5.1.14, 3.5.1.16), encoded by k141_0_251.
- Carbamoyl phosphate + L Ornithine <=> L-Citrulline + H+ + Phosphate in the cytosol. Ornithine carbamoyltransferase (EC 2.1.3.3), encoded by k141_28_39.
- N2-Acetyl-L-ornithine + L-Glutamate <=> N-Acetyl-L-glutamate + L Ornithine in the cytosol. Ornithine transacetylase (EC 2.3.1.35), encoded by k141_28_36.
- (R)-2,3-Dihydroxy-3-methylpentanoate => R 2 Oxo 3 methylpentanoate + H2O in the cytosol. Dihydroxy acid dehydratase  2 3 dihydroxy 3 methylpentanoate, encoded by k141_30_360.
- H2O + L-Isoleucine + NAD+ <=> R 2 Oxo 3 methylpentanoate + H+ + NADH + Ammonium in the cytosol. Isoleucine dehydrogenase (EC 1.4.1.20, 1.4.1.9), no gene assigned.
- L-Glutamine + 5-[(5-phospho-1-deoxyribulos-1-ylamino)methylideneamino]-1-(5-phosphoribosyl)imidazole-4-carboxamide => 5-Amino-1-(5-Phospho-D-ribosyl)imidazole-4-carboxamide + D-erythro-1-(Imidazol-4-yl)glycerol 3-phosphate + L-Glutamate + H+ in the cytosol. Imidazole glycerol 3 phosphate synthase (EC 2.4.2.-, 4.1.3.-), encoded by k141_30_25 or (k141_23_167 and k141_30_25).
- D-erythro-1-(Imidazol-4-yl)glycerol 3-phosphate => H2O + 3-(Imidazol-4-yl)-2-oxopropyl phosphate in the cytosol. Imidazoleglycerol phosphate dehydratase (EC 4.2.1.19), encoded by k141_23_169.
- L methionine R oxide + Reduced thioredoxin => H2O + L-Methionine + Oxidized thioredoxin in the cytosol. L methionine R oxide reductase  trdrd, no gene assigned.
- L Methionine S oxide + Reduced thioredoxin => H2O + L-Methionine + Oxidized thioredoxin in the cytosol. L methionine S oxide reductase  trdrd (EC 1.8.4.13, 1.8.4.14), no gene assigned.
- H2O + 1-(5-Phosphoribosyl)-AMP => 1-(5-Phosphoribosyl)-5-[(5-phosphoribosylamino)methylideneamino]imidazole-4-carboxamide in the cytosol. Phosphoribosyl AMP cyclohydrolase (EC 3.5.4.19), encoded by k141_30_24.
- L-Cysteate + H+ => CO2 + Taurine in the cytosol. Sulfinoalanine decarboxylase (EC 4.1.1.15, 4.1.1.29), no gene assigned.
- Methanethiol + O-Succinyl-L-homoserine => H+ + L-Methionine + Succinate in the cytosol. O succinylhomoserine lyase  methanethiol (EC 4.2.99.9), encoded by k141_30_393.
- L-Cysteine + H2O => Hydrogen sulfide + Ammonium + Pyruvate in the cytosol. Tryptophanase  L cysteine (EC 4.4.1.1, 4.4.1.28, 4.4.1.8), encoded by k141_30_393.

Genes: k141_0_251, k141_30_360, k141_30_25, k141_23_167, k141_23_169, k141_28_39, k141_28_36, k141_30_24, k141_30_393